A KEGG organism pathway
Organism: Pteropus vampyrus (Indian flying fox) (Eukaryotes > Animals > Mammals > Chiroptera)
Genes are placed on KEGG's reference pathway by orthology. The organism may not use every step.

Reaction sequence 1 (genes listed for only part of it)
1) 4-Hydroxybenzoate + all-trans-Polyprenyl diphosphate => 4-Hydroxy-3-polyprenylbenzoate. all-trans-Polyprenyl diphosphate + 4-Hydroxybenzoate <=> 4-Hydroxy-3-polyprenylbenzoate + Diphosphate (R05000, EC 2.5.1.39). Catalysed by 4-hydroxybenzoate polyprenyltransferase: COQ2 (120588284).
2) 4-Hydroxy-3-polyprenylbenzoate => 3,4-Dihydroxy-5-polyprenylbenzoate. 4-Hydroxy-3-polyprenylbenzoate + 2 Reduced [2Fe-2S] ferredoxin + Oxygen + 2 H+ <=> 3,4-Dihydroxy-5-polyprenylbenzoate + 2 Oxidized [2Fe-2S] ferredoxin + H2O (R08770, EC 1.14.15.45). Catalysed by 4-hydroxy-3-polyprenylbenzoate 5-hydroxylase / 2-methoxy-6-polyprenylphenol 4-hydroxylase: COQ6 (120619489).
3) 3,4-Dihydroxy-5-polyprenylbenzoate => 3-Methoxy-4-hydroxy-5-polyprenylbenzoate. 3,4-Dihydroxy-5-polyprenylbenzoate + S-Adenosyl-L-methionine <=> 3-Methoxy-4-hydroxy-5-polyprenylbenzoate + S-Adenosyl-L-homocysteine (R08771, EC 2.1.1.114). Catalysed by polyprenyldihydroxybenzoate methyltransferase / 3-demethylubiquinol 3-O-methyltransferase: COQ3 (120594859).
4) 3-Methoxy-4-hydroxy-5-polyprenylbenzoate => 2-Polyprenyl-6-methoxyphenol. 3-Methoxy-4-hydroxy-5-polyprenylbenzoate <=> 2-Polyprenyl-6-methoxyphenol + CO2 (R08772, EC 4.1.1.130). Catalysed by 4-hydroxy-3-methoxy-5-polyprenylbenzoate decarboxylase: COQ4 (120601642).
5) 2-Polyprenyl-6-methoxyphenol => 2-Methoxy-6-all-trans-polyprenyl-1,4-benzoquinol. 2-Polyprenyl-6-methoxyphenol + 2 Reduced [2Fe-2S] ferredoxin + Oxygen + 2 H+ <=> 2-Methoxy-6-all-trans-polyprenyl-1,4-benzoquinol + 2 Oxidized [2Fe-2S] ferredoxin + H2O (R13426, EC 1.14.15.46). Catalysed by 4-hydroxy-3-polyprenylbenzoate 5-hydroxylase / 2-methoxy-6-polyprenylphenol 4-hydroxylase: COQ6.
6) 2-Methoxy-6-all-trans-polyprenyl-1,4-benzoquinol => 5-Methoxy-2-methyl-3-(all-trans-polyprenyl)benzene-1,4-diol. S-Adenosyl-L-methionine + 2-Methoxy-6-all-trans-polyprenyl-1,4-benzoquinol <=> S-Adenosyl-L-homocysteine + 5-Methoxy-2-methyl-3-(all-trans-polyprenyl)benzene-1,4-diol (R09737, EC 2.1.1.201). Catalysed by 2-methoxy-6-polyprenyl-1,4-benzoquinol methylase: COQ5 (120606790).
7) 5-Methoxy-2-methyl-3-(all-trans-polyprenyl)benzene-1,4-diol <=> 2-Polyprenyl-3-methyl-6-methoxy-1,4-benzoquinone. Reaction R13456. No gene is listed for this step.
8) 2-Polyprenyl-3-methyl-6-methoxy-1,4-benzoquinone => 2-Polyprenyl-3-methyl-5-hydroxy-6-methoxy-1,4-benzoquinone. 2-Polyprenyl-3-methyl-6-methoxy-1,4-benzoquinone + NADH + Oxygen <=> 2-Polyprenyl-3-methyl-5-hydroxy-6-methoxy-1,4-benzoquinone + NAD+ + H2O (R13408, EC 1.14.13.253). Catalysed by 3-demethoxyubiquinone 3-hydroxylase (NADH): COQ7 (120620450).
9) 2-Polyprenyl-3-methyl-5-hydroxy-6-methoxy-1,4-benzoquinone <=> Ubiquinone. 2-Polyprenyl-3-methyl-5-hydroxy-6-methoxy-1,4-benzoquinone + S-Adenosyl-L-methionine <=> Ubiquinone + S-Adenosyl-L-homocysteine (R08781, EC 2.1.1.64). Catalysed by polyprenyldihydroxybenzoate methyltransferase / 3-demethylubiquinol 3-O-methyltransferase: COQ3.

Further reactions
- 5-Methoxy-2-methyl-3-(all-trans-polyprenyl)benzene-1,4-diol => 3-Demethylubiquinol. 5-Methoxy-2-methyl-3-(all-trans-polyprenyl)benzene-1,4-diol + Reduced acceptor + Oxygen <=> 3-Demethylubiquinol + Acceptor + H2O (R12067, EC 1.14.99.60). Catalysed by 3-demethoxyubiquinol 3-hydroxylase: COQ7.
- Phylloquinol => Vitamin K1 epoxide. Gla protein + Vitamin K1 epoxide + H2O <=> Gla protein precursor + Phylloquinol + CO2 + Oxygen (R05144, EC 4.1.1.90). Catalysed by vitamin K-dependent gamma-carboxylase: GGCX (120594588).
- Vitamin K1 epoxide => Phylloquinone. Phylloquinone + Oxidized dithiothreitol + H2O <=> Vitamin K1 epoxide + Dithiothreitol (R03511, EC 1.17.4.4). Catalysed by vitamin-K-epoxide reductase (warfarin-sensitive): VKORC1L1 (120591823), VKORC1 (120620061).
- Phylloquinone => Phylloquinol. Phylloquinone + NADH + H+ <=> Phylloquinol + NAD+ (R03816, EC 1.6.5.2). Catalysed by NAD(P)H dehydrogenase (quinone): NQO1 (120593900).
- Links 2-Polyprenyl-3-methyl-6-methoxy-1,4-benzoquinone and 2-Polyprenyl-3-methyl-5-hydroxy-6-methoxy-1,4-benzoquinone. 2-Polyprenyl-3-methyl-6-methoxy-1,4-benzoquinone + Reduced acceptor + Oxygen <=> 2-Polyprenyl-3-methyl-5-hydroxy-6-methoxy-1,4-benzoquinone + Acceptor + H2O (R08775, EC 1.14.13.-). Catalysed by 3-demethoxyubiquinol 3-hydroxylase: COQ7.
- Menaquinol => 2,3-Epoxymenaquinone. 2,3-Epoxymenaquinone + Gla protein + H2O <=> Menaquinol + Gla protein precursor + CO2 + Oxygen (R09991, EC 4.1.1.90). Catalysed by vitamin K-dependent gamma-carboxylase: GGCX.
- 2,3-Epoxymenaquinone => Menaquinone. 2,3-Epoxymenaquinone + Dithiothreitol <=> Menaquinone + Oxidized dithiothreitol + H2O (R09992, EC 1.17.4.4). Catalysed by vitamin-K-epoxide reductase (warfarin-sensitive): VKORC1L1, VKORC1.
- Menaquinone => Menaquinol. Menaquinone + H+ + NADH <=> Menaquinol + NAD+ (R02964, EC 1.6.5.2). Catalysed by NAD(P)H dehydrogenase (quinone): NQO1.
- L-Tyrosine => 3-(4-Hydroxyphenyl)pyruvate. L-Tyrosine + 2-Oxoglutarate <=> 3-(4-Hydroxyphenyl)pyruvate + L-Glutamate (R00734, EC 2.6.1.5). Catalysed by tyrosine aminotransferase: TAT (120593876).
- 3-(4-Hydroxyphenyl)pyruvate => Homogentisate. 3-(4-Hydroxyphenyl)pyruvate + Oxygen <=> Homogentisate + CO2 (R02521, EC 1.13.11.27). Catalysed by 4-hydroxyphenylpyruvate dioxygenase: HPD (120616067).
- 2-Hexaprenyl-3-methyl-5-hydroxy-6-methoxy-1,4-benzoquinone => Ubiquinone. 2-Hexaprenyl-3-methyl-5-hydroxy-6-methoxy-1,4-benzoquinone + S-Adenosyl-L-methionine <=> Ubiquinone-6 + S-Adenosyl-L-homocysteine (R02175, EC 2.1.1.64). Catalysed by polyprenyldihydroxybenzoate methyltransferase / 3-demethylubiquinol 3-O-methyltransferase: COQ3.
- S-Adenosyl-L-methionine + 3-Demethylubiquinone-9 <=> S-Adenosyl-L-homocysteine + Ubiquinone-9 (R07235, EC 2.1.1.64). Catalysed by polyprenyldihydroxybenzoate methyltransferase / 3-demethylubiquinol 3-O-methyltransferase: COQ3.
- 2-Polyprenyl-6-methoxyphenol + Oxygen <=> 2-Polyprenyl-6-methoxy-1,4-benzoquinone + H2O (R08773, EC 1.14.13.-). Catalysed by 4-hydroxy-3-polyprenylbenzoate 5-hydroxylase / 2-methoxy-6-polyprenylphenol 4-hydroxylase: COQ6.
- 2-Polyprenyl-6-methoxy-1,4-benzoquinone + S-Adenosyl-L-methionine <=> 2-Polyprenyl-3-methyl-6-methoxy-1,4-benzoquinone + S-Adenosyl-L-homocysteine (R08774). Catalysed by 2-methoxy-6-polyprenyl-1,4-benzoquinol methylase: COQ5.

This pathway is Ubiquinone and other terpenoid-quinone biosynthesis - Pteropus vampyrus (Indian flying fox).
KEGG pathway pgig00130
Class: Metabolism > Metabolism of cofactors and vitamins

Modules complete in this genome
- Ubiquinone biosynthesis, eukaryotes, 4-hydroxybenzoate + polyprenyl-PP => ubiquinone (M00128)
